One subsystem of ModelinRefCondition_4hpro_LT (SystemsBioinformatics/cbmpy), a genome-scale metabolic model of an organism or community that the file does not name: 3 reactions.
The model file names no subsystems; reactions are grouped by the subsystem or pathway that their identifiers have in BiGG, VMH, KEGG or MetaCyc, so a group may be only a fragment of its pathway.

- NADPH + 2-C-methyl-D-erythritol 2,4-cyclodiphosphate => H2O + NADP+ + 1-hydroxy-2-methyl-2-(E)-butenyl 4-diphosphate in the cytosol. 2C-methyl-D-erythritol 2,4 cyclodiphosphate dehydratase, no gene assigned.
- H+ + NADPH + 1-hydroxy-2-methyl-2-(E)-butenyl 4-diphosphate => H2O + NADP+ + Isopentenyl diphosphate in the cytosol. 1-hydroxy-2-methyl-2-(E)-butenyl 4-diphosphate reductase (ipdp) (EC 1.17.1.2), no gene assigned.
- H+ + NADPH + 1-hydroxy-2-methyl-2-(E)-butenyl 4-diphosphate => H2O + NADP+ + Dimethylallyl diphosphate in the cytosol. 1-hydroxy-2-methyl-2-(E)-butenyl 4-diphosphate reductase (dmpp) (EC 1.17.1.2), no gene assigned.

Subsystem: Terpenoid backbone biosynthesis